Valine, leucine, and isoleucine metabolism in an organism or community that the file does not name
Subsystem of LF_bin_28_pep (JianfengLiu1/Biohydrogen_GEMs_iMeta), a genome-scale metabolic model of an organism or community that the file does not name. It holds 10 reactions and 1 gene.
The model file names no subsystems; reactions are grouped by the subsystem or pathway that their identifiers have in BiGG, VMH, KEGG or MetaCyc, so a group may be only a fragment of its pathway.

reaction | equation | compartment | EC | gene rule | PMID
Dihydroxy-acid dehydratase (2,3-dihydroxy-3-methylbutanoate) | (R)-2,3-Dihydroxy-3-methylbutanoate -> 3-Methyl-2-oxobutanoate + H2O | cytosol | 4.2.1.9 | - | -
Valine-pyruvate aminotransferase | 3-Methyl-2-oxobutanoate + L-Alanine <-> Pyruvate + L-Valine | cytosol | 2.6.1.66 | LF_bin_28_GM000782 | -
Acetolactate synthase | H+ + 2 Pyruvate -> (S)-2-Acetolactate + CO2 | cytosol | 2.2.1.6 | - | -
Ketol-acid reductoisomerase (2,3-dihydroxy-3-methylbutanoate) | (R)-2,3-Dihydroxy-3-methylbutanoate + NADP+ <-> (S)-2-Acetolactate + H+ + NADPH | cytosol | 1.1.1.383, 1.1.1.86 | - | -
2-aceto-2-hydroxybutanoate synthase | 2-Oxobutanoate + H+ + Pyruvate -> (S)-2-Aceto-2-hydroxybutanoate + CO2 | cytosol | 2.2.1.6 | - | -
Ketol-acid reductoisomerase (2-Acetolactate) | (S)-2-Aceto-2-hydroxybutanoate + H+ + NADPH <-> (R)-2,3-Dihydroxy-3-methylpentanoate + NADP+ | cytosol | 1.1.1.86 | - | -
Dihydroxy-acid dehydratase (2,3-dihydroxy-3-methylpentanoate) | (R)-2,3-Dihydroxy-3-methylpentanoate -> (S)-3-Methyl-2-oxopentanoate + H2O | cytosol | 4.2.1.9 | - | -
Isoleucine transaminase | 2-Oxoglutarate + L-Isoleucine <-> (S)-3-Methyl-2-oxopentanoate + L-Glutamate | cytosol | 2.6.1.42 | - | -
Leucine transaminase (irreversible) | 4-Methyl-2-oxopentanoate + L-Glutamate -> 2-Oxoglutarate + L-Leucine | cytosol | 2.6.1.42, 2.6.1.6, 2.6.1.67 | - | -
2-isopropylmalate synthase | 3-Methyl-2-oxobutanoate + Acetyl-CoA + H2O -> 3-Carboxy-3-hydroxy-4-methylpentanoate + CoA + H+ | cytosol | 2.3.3.13 | - | -